Nucleotide salvage pathway in Enterococcus faecalis SF19
Subsystem of AGORA2 Enterococcus faecalis SF19, a genome-scale metabolic model of Enterococcus faecalis SF19, version 2.01. It holds 4 reactions and 4 genes.

1. Adenine Phosphoribosyltransferase, EC 2.4.2.7, 2.4.2.8
   Adenine + 5-Phospho-alpha-D-ribose 1-diphosphate -> AMP + Diphosphate  (cytosol)
   Genes: UCW_RS10695
   Rhea 16612; KEGG R00190; MetaNetX MNXR95482

2. Guanine Phosphoribosyltransferase, EC 2.4.2.22, 2.4.2.7, 2.4.2.8
   Guanine + 5-Phospho-alpha-D-ribose 1-diphosphate -> GMP + Diphosphate  (cytosol)
   Genes: UCW_RS05165
   Rhea 25427; KEGG R01229; MetaNetX MNXR100409

3. Hypoxanthine Phosphoribosyltransferase (Hypoxanthine), EC 2.4.2.8
   Hypoxanthine + 5-Phospho-alpha-D-ribose 1-diphosphate -> IMP + Diphosphate  (cytosol)
   Genes: UCW_RS05165
   Rhea 17976; KEGG R01132; MetaNetX MNXR100752

4. uracil phosphoribosyltransferase, EC 2.4.2.9
   5-Phospho-alpha-D-ribose 1-diphosphate + uracil -> Diphosphate + UMP  (cytosol)
   Genes: (UCW_RS10855 or UCW_RS14085) and UCW_RS10855
   KEGG R00966; MetaNetX MNXR105142